One subsystem of Ralstonia solanacearum GMI1000 (ModelSEED/ProjectNotebooks), a genome-scale metabolic model of Ralstonia pseudosolanacearum GMI1000: 196 reactions and 131 genes.
The model file names no subsystems; reactions are grouped by the subsystem or pathway that their identifiers have in BiGG, VMH, KEGG or MetaCyc, so a group may be only a fragment of its pathway.

reaction | equation | compartment | EC | gene rule | PMID
D-Xylose-ABC transport | ATP [cytosol] + H2O [cytosol] + Xylose [extracellular space] -> ADP [cytosol] + Phosphate [cytosol] + H+ [cytosol] + Xylose [cytosol] | several | - | peg_5071 and peg_5073 and peg_5072 | -
L-Valine-ABC transport | L-Valine [extracellular space] + ATP [cytosol] + H2O [cytosol] -> ADP [cytosol] + Phosphate [cytosol] + L-Valine [cytosol] + H+ [cytosol] | several | 3.6.3.22 | peg_2441 or peg_2440 or peg_3457 or peg_1751 or peg_1750 or peg_2438 or peg_2437 or peg_1754 or peg_2439 | -
Putrescine-ABC transport | ATP [cytosol] + H2O [cytosol] + Putrescine [extracellular space] -> ADP [cytosol] + Phosphate [cytosol] + H+ [cytosol] + Putrescine [cytosol] | several | 3.6.3.31 | peg_1734 and peg_1733 and peg_1732 and peg_1731 | -
L-Proline-ABC transport | L-Proline [extracellular space] + ATP [cytosol] + H2O [cytosol] -> ADP [cytosol] + Phosphate [cytosol] + H+ [cytosol] + L-Proline [cytosol] | several | 3.6.3.22 | peg_3506 and peg_3507 | -
Maltose-ABC transport | Maltose [extracellular space] + ATP [cytosol] + H2O [cytosol] -> ADP [cytosol] + Phosphate [cytosol] + H+ [cytosol] + Maltose [cytosol] | several | 3.6.3.18, 3.6.3.19, 3.A.1.1.- | peg_4721 | -
Nitrate-ABC transport | ATP [cytosol] + H2O [cytosol] + Nitrate [extracellular space] -> ADP [cytosol] + Phosphate [cytosol] + H+ [cytosol] + Nitrate [cytosol] | several | 3.6.3.26, 7.3.2.e | peg_1198 | -
Nitrate reductase (Menaquinol-8) | 2 H+ [cytosol] + Menaquinol 8 [cytosol] + Nitrate [cytosol] <-> Nitrite [cytosol] + 2 H+ [extracellular space] + H2O [cytosol] + Menaquinone 8 [cytosol] | several | - | peg_4414 or peg_4662 or peg_4415 or peg_4416 or peg_4417 or peg_4659 | -
Nitrate reductase (Ubiquinol-8) | Ubiquinol-8 [cytosol] + 2 H+ [cytosol] + Nitrate [cytosol] <-> Nitrite [cytosol] + Ubiquinone-8 [cytosol] + 2 H+ [extracellular space] + H2O [cytosol] | several | 1.7.99.4 | peg_4414 or peg_4415 or peg_4416 or peg_4417 or peg_4659 | -
nitrite transport in via proton symport | Nitrite [extracellular space] + H+ [extracellular space] <-> Nitrite [cytosol] + H+ [cytosol] | several | - | peg_4412 or peg_4413 or peg_4663 | -
nitrate transport in via proton symport | H+ [extracellular space] + Nitrate [extracellular space] <-> H+ [cytosol] + Nitrate [cytosol] | several | - | peg_4412 or peg_4413 or peg_4663 | -
Taurine-ABC transport | ATP [cytosol] + Taurine [extracellular space] + H2O [cytosol] -> ADP [cytosol] + Phosphate [cytosol] + H+ [cytosol] + Taurine [cytosol] | several | 3.6.3.36, 3.A.1.17.- | peg_1198 or peg_1341 or peg_1340 or peg_1794 or peg_1338 | -
sn-Glycerol ABC transport | ATP [cytosol] + H2O [cytosol] + Glycerol-3-phosphate [extracellular space] -> Glycerol-3-phosphate [cytosol] + ADP [cytosol] + Phosphate [cytosol] + H+ [cytosol] | several | 3.6.3.20, 7.6.2.j | peg_1264 or peg_3047 or peg_3267 or peg_3048 or peg_1267 or peg_1266 or peg_1265 or peg_3046 | -
L-Aspartate-ABC transport | L-Aspartate [extracellular space] + ATP [cytosol] + H2O [cytosol] -> ADP [cytosol] + Phosphate [cytosol] + H+ [cytosol] + L-Aspartate [cytosol] | several | 3.6.3.21 | peg_484 and peg_481 and peg_482 and peg_483 | -
Sulfate-ABC transport | Sulfate [extracellular space] + ATP [cytosol] + H2O [cytosol] -> ADP [cytosol] + Sulfate [cytosol] + Phosphate [cytosol] + H+ [cytosol] | several | 3.6.3.25 | peg_1345 and peg_1336 and peg_1347 and peg_1346 | -
sulfate transport in via proton symport | Sulfate [extracellular space] + H+ [extracellular space] <-> Sulfate [cytosol] + H+ [cytosol] | several | 2.A.53.-.- | UNIVERSAL | -
L-Leucine-ABC transport | ATP [cytosol] + L-Leucine [extracellular space] + H2O [cytosol] -> ADP [cytosol] + Phosphate [cytosol] + H+ [cytosol] + L-Leucine [cytosol] | several | 3.6.3.22 | peg_2441 or peg_2440 or peg_3457 or peg_1751 or peg_1750 or peg_2438 or peg_2437 or peg_5030 or peg_1754 or peg_2439 | -
Vitamin ABC transport | ATP [cytosol] + Vitamin B12 [extracellular space] + H2O [cytosol] -> ADP [cytosol] + Phosphate [cytosol] + H+ [cytosol] + Vitamin B12 [cytosol] | several | - | peg_2394 | -
L-Isoleucine-ABC transport | ATP [cytosol] + H2O [cytosol] + L-Isoleucine [extracellular space] -> ADP [cytosol] + Phosphate [cytosol] + H+ [cytosol] + L-Isoleucine [cytosol] | several | 3.6.3.22 | peg_2441 or peg_2440 or peg_3457 or peg_1751 or peg_1750 or peg_2438 or peg_2437 or peg_1754 or peg_2439 | -
L-Arabinose-ABC transport | L-Arabinose [extracellular space] + ATP [cytosol] + H2O [cytosol] -> ADP [cytosol] + Phosphate [cytosol] + H+ [cytosol] + L-Arabinose [cytosol] | several | - | peg_2757 and peg_2758 | -
Spermidine-ABC transport | Spermidine [extracellular space] + ATP [cytosol] + H2O [cytosol] -> Spermidine [cytosol] + ADP [cytosol] + Phosphate [cytosol] + H+ [cytosol] | several | 3.6.3.31 | peg_1734 and peg_1733 and peg_1732 and peg_1731 | -
Thiosulfate-ABC transport | ATP [cytosol] + H2O [cytosol] + H2S2O3 [extracellular space] -> ADP [cytosol] + Phosphate [cytosol] + H+ [cytosol] + H2S2O3 [cytosol] | several | 3.6.3.25, 7.3.2.d | peg_1336 or peg_1347 | -
Betaine-ABC transport | ATP [cytosol] + H2O [cytosol] + BET [extracellular space] -> ADP [cytosol] + Phosphate [cytosol] + H+ [cytosol] + BET [cytosol] | several | 3.A.1.12.- | peg_3506 and peg_3507 | -
D-Methionine-ABC transport | D-Methionine [extracellular space] + ATP [cytosol] + H2O [cytosol] -> ADP [cytosol] + D-Methionine [cytosol] + Phosphate [cytosol] + H+ [cytosol] | several | 7.4.2.j | peg_3384 | -
Isethionate transport via ABC system | Isethionate [extracellular space] + ATP [cytosol] + H2O [cytosol] -> ADP [cytosol] + Phosphate [cytosol] + H+ [cytosol] + Isethionate [cytosol] | several | - | peg_1341 and peg_1340 and peg_1338 | -
cysteate transport via ABC system | ATP [cytosol] + L-Cysteate [extracellular space] + H2O [cytosol] -> ADP [cytosol] + Phosphate [cytosol] + H+ [cytosol] + L-Cysteate [cytosol] | several | - | peg_1341 and peg_1340 and peg_1338 | -
Orthophosphate-ABC transport | Phosphate [extracellular space] + ATP [cytosol] + H2O [cytosol] <-> ADP [cytosol] + 2 Phosphate [cytosol] + H+ [cytosol] | several | 3.6.3.27, 3.A.1.7.-, 7.3.2.1 | peg_1532 and peg_1530 and peg_1529 | -
L-Glutamate-ABC transport | L-Glutamate [extracellular space] + ATP [cytosol] + H2O [cytosol] -> ADP [cytosol] + L-Glutamate [cytosol] + Phosphate [cytosol] + H+ [cytosol] | several | 3.6.3.21 | peg_484 and peg_481 and peg_482 and peg_483 | -
GLUt4i | L-Glutamate [extracellular space] + Na+ [extracellular space] <-> L-Glutamate [cytosol] + Na+ [cytosol] | several | - | peg_3169 | -
Zinc-ABC transport | Zn2+ [extracellular space] + ATP [cytosol] + H2O [cytosol] -> ADP [cytosol] + Phosphate [cytosol] + H+ [cytosol] + Zn2+ [cytosol] | several | 3.A.1.15.-, 7.2.2.s | GAP | -
Tween 80 transport via proton symport | Tween 80 [extracellular space] + H+ [extracellular space] <-> H+ [cytosol] + Tween 80 [cytosol] | several | - | FILLING | -
formate dehydrogenase (quinone-8: 2 protons) | Ubiquinone-8 [cytosol] + 3 H+ [cytosol] + Formate [cytosol] -> Ubiquinol-8 [cytosol] + CO2 [cytosol] + 2 H+ [extracellular space] | several | 1.2.2.1 | peg_2370 | -
cytochrome oxidase bo3 (ubiquinol-8: 2.5 protons) | Ubiquinol-8 [cytosol] + 2.5 H+ [cytosol] + 0.5 O2 [cytosol] -> Ubiquinone-8 [cytosol] + 2.5 H+ [extracellular space] + H2O [cytosol] | several | - | peg_4682 or peg_1861 or peg_4683 or peg_1860 or peg_2929 or peg_2917 or peg_2928 or peg_2916 or peg_1996 or peg_1859 or peg_2915 or peg_1858 or peg_2914 | -
D-Aspartate transport via proton symport | D-Aspartate [extracellular space] + H+ [extracellular space] <-> H+ [cytosol] + D-Aspartate [cytosol] | several | - | FILLING | -
L-Djenkolic acid transport via proton symport | H+ [extracellular space] + Djenkolate [extracellular space] <-> Djenkolate [cytosol] + H+ [cytosol] | several | - | FILLING | -
hydrogenase (ubiquinone-8: 2 protons) | Ubiquinone-8 [cytosol] + 2 H+ [cytosol] + H2 [cytosol] -> Ubiquinol-8 [cytosol] + 2 H+ [extracellular space] | several | 1.18.99.1 | peg_4682 | -
Lanthionine transport via proton antiport | H+ [cytosol] + Lanthionine [extracellular space] <-> Lanthionine [cytosol] + H+ [extracellular space] | several | - | FILLING | -
Acetylcysteine transport via proton symport | Acetylcysteine [extracellular space] + H+ [extracellular space] <-> H+ [cytosol] + Acetylcysteine [cytosol] | several | - | FILLING | -
Lead (Pb+2) ABC transporter | Pb [cytosol] + ATP [cytosol] + H2O [cytosol] -> ADP [cytosol] + Pb [extracellular space] + Phosphate [cytosol] + H+ [cytosol] | several | - | peg_3346 or peg_3759 | -
Mercury (Hg+2) ABC transporter | Hg2+ [cytosol] + ATP [cytosol] + H2O [cytosol] -> ADP [cytosol] + Phosphate [cytosol] + H+ [cytosol] + Hg2+ [extracellular space] | several | - | peg_3346 or peg_3759 | -
ala-L-glu-L transport via proton symport | ala-L-glu-L [extracellular space] + H+ [extracellular space] <-> ala-L-glu-L [cytosol] + H+ [cytosol] | several | - | FILLING | -
Gly-Met transport via proton symport | H+ [extracellular space] + Gly-Met [extracellular space] <-> H+ [cytosol] + Gly-Met [cytosol] | several | - | FILLING | -
Gly-Gln transport via proton symport | Gly-Gln [extracellular space] + H+ [extracellular space] <-> H+ [cytosol] + Gly-Gln [cytosol] | several | - | FILLING | -
Ala-Leu transport via proton symport | 2 H+ [extracellular space] + Ala-Leu [extracellular space] <-> 2 H+ [cytosol] + Ala-Leu [cytosol] | several | - | FILLING | -
NAD(P) transhydrogenase | NADH [cytosol] + 2 H+ [extracellular space] + NADP [cytosol] <-> 2 H+ [cytosol] + NAD [cytosol] + NADPH [cytosol] | several | 1.6.1.1 | peg_2730 or peg_2733 or peg_4394 or peg_2732 | -
NADH dehydrogenase (ubiquinone-8 & 3.5 protons) | Ubiquinone-8 [cytosol] + NADH [cytosol] + 4.5 H+ [cytosol] <-> Ubiquinol-8 [cytosol] + NAD [cytosol] + 3.5 H+ [extracellular space] | several | 1.6.5.3 | peg_2056 and peg_2055 and peg_2054 and peg_2053 and peg_2049 and peg_2059 and peg_2058 and peg_2057 and peg_2052 and peg_2051 and peg_2062 and peg_2050 and peg_2061 and peg_2060 | -
gly-asn-L transport via proton symport | H+ [extracellular space] + gly-asn-L [extracellular space] <-> H+ [cytosol] + gly-asn-L [cytosol] | several | - | FILLING | -
Sebacic acid transport via proton symport | sebacate [extracellular space] + 2 H+ [extracellular space] <-> 2 H+ [cytosol] + sebacate [cytosol] | several | - | FILLING | -
met-L-ala-L transport via proton symport | H+ [extracellular space] + met-L-ala-L [extracellular space] <-> met-L-ala-L [cytosol] + H+ [cytosol] | several | - | FILLING | -
2',3'-Cyclic GMP transport via proton symport | 2',3'-Cyclic GMP [extracellular space] + H+ [extracellular space] <-> H+ [cytosol] + 2',3'-Cyclic GMP [cytosol] | several | - | FILLING | -
L-Threonine phosphate transport in via proton symport | L-Threonine phosphate [extracellular space] + H+ [extracellular space] <-> H+ [cytosol] + L-Threonine phosphate [cytosol] | several | - | FILLING | -
2',3'-Cyclic AMP transport in via proton symport | H+ [extracellular space] + 2',3'-Cyclic AMP [extracellular space] <-> H+ [cytosol] + 2',3'-Cyclic AMP [cytosol] | several | - | FILLING | -
2',3'-Cyclic CMP transport in via proton symport | 2',3'-Cyclic CMP [extracellular space] + H+ [extracellular space] <-> H+ [cytosol] + 2',3'-Cyclic CMP [cytosol] | several | - | FILLING | -
2',3'-Cyclic UMP transport in via proton symport | H+ [extracellular space] + 2',3'-Cyclic UMP [extracellular space] <-> H+ [cytosol] + 2',3'-Cyclic UMP [cytosol] | several | - | FILLING | -
Uridine 2'-phosphate transport in via proton symport | Uridine 2'-phosphate [extracellular space] + H+ [extracellular space] <-> H+ [cytosol] + Uridine 2'-phosphate [cytosol] | several | - | FILLING | -
Fe3+-ABC transport | fe3 [extracellular space] + ATP [cytosol] + H2O [cytosol] -> ADP [cytosol] + Phosphate [cytosol] + H+ [cytosol] + fe3 [cytosol] | several | 3.6.3.30, 7.2.2.e | UNIVERSAL | -
Uracil ion-coupled transport | Uracil [extracellular space] + H+ [extracellular space] <-> H+ [cytosol] + Uracil [cytosol] | several | 2.A.40.-.- | peg_1233 | -
magnesium transport via ABC system | Mg [extracellular space] + ATP [cytosol] + H2O [cytosol] -> ADP [cytosol] + Phosphate [cytosol] + H+ [cytosol] + Mg [cytosol] | several | 3.6.3.2, 7.2.2.m | UNIVERSAL | -
L-lactate reversible transport via proton symport | L-Lactate [extracellular space] + H+ [extracellular space] <-> L-Lactate [cytosol] + H+ [cytosol] | several | - | peg_981 | -
Maltotriose transport via ABC system | Amylotriose [extracellular space] + ATP [cytosol] + H2O [cytosol] -> ADP [cytosol] + Phosphate [cytosol] + H+ [cytosol] + Amylotriose [cytosol] | several | 3.6.3.18 | peg_4721 | -
MAN1P transport in/out via proton symport | H+ [extracellular space] + D-Mannose1-phosphate [extracellular space] <-> H+ [cytosol] + D-Mannose1-phosphate [cytosol] | several | - | FILLING | -
transport of 4-hydroxybenzyl alcohol [extraorganism-cytosol](passive) | 4-Hydroxy-benzylalcohol [extracellular space] <-> 4-Hydroxy-benzylalcohol [cytosol] | several | - | GAP | -
MOPS transport via ABC system | MOPS [extracellular space] + ATP [cytosol] + H2O [cytosol] -> ADP [cytosol] + Phosphate [cytosol] + H+ [cytosol] + MOPS [cytosol] | several | - | peg_1341 and peg_1340 and peg_1338 | -
ornithine transport in via proton symport | H+ [extracellular space] + Ornithine [extracellular space] <-> H+ [cytosol] + Ornithine [cytosol] | several | - | FILLING | -
methanesulfonate transport via ABC system | methanesulfonate [extracellular space] + ATP [cytosol] + H2O [cytosol] -> ADP [cytosol] + methanesulfonate [cytosol] + Phosphate [cytosol] + H+ [cytosol] | several | - | peg_1341 and peg_1340 and peg_1338 | -
L-methionine R-oxide transport via ABC system | ATP [cytosol] + H2O [cytosol] + L-methionine R-oxide [extracellular space] -> ADP [cytosol] + Phosphate [cytosol] + H+ [cytosol] + L-methionine R-oxide [cytosol] | several | - | peg_3384 | -
magnesium transport in/out via permease (no H+) | Mg [extracellular space] -> Mg [cytosol] | several | 1.A.35.-.- | peg_2774 | -
L-methionine S-oxide transport via ABC system | L-Methionine S-oxide [extracellular space] + ATP [cytosol] + H2O [cytosol] -> ADP [cytosol] + Phosphate [cytosol] + H+ [cytosol] + L-Methionine S-oxide [cytosol] | several | - | peg_3384 | -
manganese transport in via proton symport | Mn2+ [extracellular space] + H+ [extracellular space] -> H+ [cytosol] + Mn2+ [cytosol] | several | 2.A.55.-.- | peg_3960 or peg_3467 | -
N-Acetylmethionine transport via proton symport | H+ [extracellular space] + N-Acetylmethionine [extracellular space] <-> N-Acetylmethionine [cytosol] + H+ [cytosol] | several | - | FILLING | -
D-Glucose 6-phosphate transport via proton symport | H+ [extracellular space] + D-glucose-6-phosphate [extracellular space] <-> H+ [cytosol] + D-glucose-6-phosphate [cytosol] | several | - | FILLING | -
Glucose-phosphotransferase (PTS) system | Phosphoenolpyruvate [cytosol] + D-Glucose [extracellular space] <-> D-glucose-6-phosphate [cytosol] + Pyruvate [cytosol] | several | - | peg_4720 | -
maltose transport via PEP:Pyr PTS | Maltose [extracellular space] + Phosphoenolpyruvate [cytosol] <-> maltose-6-phosphate [cytosol] + Pyruvate [cytosol] | several | - | peg_4721 | -
Pyruvate transport via proton symport | Pyruvate [extracellular space] + H+ [extracellular space] <-> H+ [cytosol] + Pyruvate [cytosol] | several | - | FILLING | -
sucrose transport via PEP:Pyr PTS | Phosphoenolpyruvate [cytosol] + Sucrose [extracellular space] <-> 6-Phosphosucrose [cytosol] + Pyruvate [cytosol] | several | - | peg_4723 | -
D-fructose transport via PEP:Pyr PTS | D-Fructose [extracellular space] + Phosphoenolpyruvate [cytosol] <-> D-fructose-1-phosphate [cytosol] + Pyruvate [cytosol] | several | - | peg_2863 | -
Lipoamide transport via proton symport | H+ [extracellular space] + Lipoamide [extracellular space] <-> H+ [cytosol] + Lipoamide [cytosol] | several | - | FILLING | -
Cob(1)alamin transport via ABC system | Cbl [extracellular space] + ATP [cytosol] + H2O [cytosol] -> ADP [cytosol] + Phosphate [cytosol] + H+ [cytosol] + Cbl [cytosol] | several | 3.6.3.33 | peg_2394 and peg_2400 | -
Hypotaurine transport via proton symport | H+ [extracellular space] + Hypotaurine [extracellular space] <-> Hypotaurine [cytosol] + H+ [cytosol] | several | - | FILLING | -
3-Hydroxy-2-methylpropanoate transport via proton symport | H+ [extracellular space] + 3-Hydroxyisobutyrate [extracellular space] <-> H+ [cytosol] + 3-Hydroxyisobutyrate [cytosol] | several | - | FILLING | -
3-Sulfino-L-alanine transport via proton antiport | H+ [cytosol] + 3-Sulfinoalanine [extracellular space] <-> 3-Sulfinoalanine [cytosol] + H+ [extracellular space] | several | - | FILLING | -
Ala-Gln transport via proton symport | 2 H+ [extracellular space] + Ala-Gln [extracellular space] <-> 2 H+ [cytosol] + Ala-Gln [cytosol] | several | - | FILLING | -
maltohexaose transport via ABC system | Maltohexaose [extracellular space] + ATP [cytosol] + H2O [cytosol] -> ADP [cytosol] + Phosphate [cytosol] + Maltohexaose [cytosol] + H+ [cytosol] | several | - | peg_4721 | -
Tween 20 transport via proton symport | Tween 20 [extracellular space] + H+ [extracellular space] <-> H+ [cytosol] + Tween 20 [cytosol] | several | - | FILLING | -
Hexanoic acid transport via proton symport | H+ [extracellular space] + Hexanoate [extracellular space] <-> Hexanoate [cytosol] + H+ [cytosol] | several | - | FILLING | -
phosphate ABC transporter permease protein | H+ [extracellular space] + PPi [extracellular space] <-> H+ [cytosol] + PPi [cytosol] | several | - | FILLING | -
Potassium ABC transporter | K+ [extracellular space] + ATP [cytosol] + H2O [cytosol] -> ADP [cytosol] + Phosphate [cytosol] + H+ [cytosol] + K+ [cytosol] | several | 3.6.3.10, 3.6.3.12, 7.2.2.d | peg_3380 and peg_3381 and peg_3382 | -
Phosphotyrosine transport via proton symport | Phosphotyrosine [extracellular space] + H+ [extracellular space] <-> H+ [cytosol] + Phosphotyrosine [cytosol] | several | - | FILLING | -
D-Glucose 1-phosphate transport via proton symport | Glucose-1-phosphate [extracellular space] + H+ [extracellular space] <-> H+ [cytosol] + Glucose-1-phosphate [cytosol] | several | - | FILLING | -
Galactitol transport via proton symport | Dulcose [extracellular space] + H+ [extracellular space] <-> H+ [cytosol] + Dulcose [cytosol] | several | - | FILLING | -
Mannitol transport via proton symport | D-Mannitol [extracellular space] + H+ [extracellular space] <-> H+ [cytosol] + D-Mannitol [cytosol] | several | - | FILLING | -
Hypoxanthine ion-coupled transport | H+ [extracellular space] + HYXN [extracellular space] <-> H+ [cytosol] + HYXN [cytosol] | several | - | peg_5116 | -
Xanthine ion-coupled transport | XAN [extracellular space] + H+ [extracellular space] <-> H+ [cytosol] + XAN [cytosol] | several | 2.A.40.-.- | FILLING | -
allantoin transport in via proton symport | (S)(+)-Allantoin_C4H6N4O3 [extracellular space] + H+ [extracellular space] <-> H+ [cytosol] + (S)(+)-Allantoin_C4H6N4O3 [cytosol] | several | - | peg_1233 | -
Na+ lactate / malate H+ antiporter | H+ [cytosol] + L-Malate [cytosol] + D-Lactate [extracellular space] + Na+ [extracellular space] <-> L-Malate [extracellular space] + D-Lactate [cytosol] + Na+ [cytosol] + H+ [extracellular space] | several | - | FILLING | -
Guanosine ion-coupled transport | Guanosine [extracellular space] + H+ [extracellular space] <-> H+ [cytosol] + Guanosine [cytosol] | several | - | FILLING | -
Potassium uptake | K+ [extracellular space] <-> K+ [cytosol] | several | 1.A.1.-.- | peg_3068 or peg_3954 | -
D-glutamate transport in via proton symport | H+ [extracellular space] + D-Glutamate [extracellular space] <-> H+ [cytosol] + D-Glutamate [cytosol] | several | - | FILLING | -
galacturonate transport in via proton symport | H+ [extracellular space] + D-Galacturonate [extracellular space] <-> D-Galacturonate [cytosol] + H+ [cytosol] | several | 2.A.1.14.- | peg_1080 or peg_4274 or peg_4834 | -
L-Citrulline transport in via proton symport | H+ [extracellular space] + Citrulline [extracellular space] <-> Citrulline [cytosol] + H+ [cytosol] | several | - | FILLING | -
MAN6P transport in/out via proton symport | D-mannose-6-phosphate [extracellular space] + H+ [extracellular space] <-> D-mannose-6-phosphate [cytosol] + H+ [cytosol] | several | - | FILLING | -
dTMP transport in/out via proton symport | H+ [extracellular space] + dTMP [extracellular space] <-> H+ [cytosol] + dTMP [cytosol] | several | - | FILLING | -
Ammonia transport via diffusion | NH3 [extracellular space] <-> NH3 [cytosol] | several | - | peg_343 | -
CO2 transport via diffusion | CO2 [extracellular space] <-> CO2 [cytosol] | several | - | none (spontaneous) | -
O2 transport via diffusion | O2 [extracellular space] <-> O2 [cytosol] | several | - | none (spontaneous) | -
L-Pyroglutamic Acid transport in via proton symport | 5-Oxoproline [extracellular space] + H+ [extracellular space] <-> H+ [cytosol] + 5-Oxoproline [cytosol] | several | - | FILLING | -
citrate uptake | Citrate [extracellular space] + H+ [extracellular space] <-> H+ [cytosol] + Citrate [cytosol] | several | 2.A.1.6.- | FILLING | -
L-Methionine ABC transport | ATP [cytosol] + H2O [cytosol] + L-Methionine [extracellular space] -> ADP [cytosol] + Phosphate [cytosol] + H+ [cytosol] + L-Methionine [cytosol] | several | 3.6.3.22 | peg_3384 | -
cytochrome oxidase bd (menaquinol-8: 2 protons) | 2 H+ [cytosol] + Menaquinol 8 [cytosol] + 0.5 O2 [cytosol] -> 2 H+ [extracellular space] + H2O [cytosol] + Menaquinone 8 [cytosol] | several | - | peg_4682 or peg_1861 or peg_4683 or peg_1860 or peg_2929 or peg_2917 or peg_2928 or peg_2916 or peg_1996 or peg_1859 or peg_2915 or peg_1858 or peg_2914 | -
O-Phospho-L-serine transport in via proton symport | phosphoserine [extracellular space] + H+ [extracellular space] <-> phosphoserine [cytosol] + H+ [cytosol] | several | - | FILLING | -
D-sorbitol transport in via proton symport | Sorbitol [extracellular space] + H+ [extracellular space] <-> H+ [cytosol] + Sorbitol [cytosol] | several | - | FILLING | -
Phosphoenolpyruvate transport in via proton symport | Phosphoenolpyruvate [extracellular space] + H+ [extracellular space] <-> H+ [cytosol] + Phosphoenolpyruvate [cytosol] | several | - | FILLING | -
D-O-Phosphoserine transport in/out via proton symport | D-O-Phosphoserine [extracellular space] + H+ [extracellular space] <-> D-O-Phosphoserine [cytosol] + H+ [cytosol] | several | - | FILLING | -
TMP transport in/out via proton symport | Trimetaphosphate [extracellular space] + H+ [extracellular space] <-> Trimetaphosphate [cytosol] + H+ [cytosol] | several | - | FILLING | -
L-tryptophan transport in via proton symport | L-Tryptophan [extracellular space] + H+ [extracellular space] <-> H+ [cytosol] + L-Tryptophan [cytosol] | several | 2.A.3.1.- | FILLING | -
UMP transport in via proton symport | UMP [extracellular space] + H+ [extracellular space] <-> UMP [cytosol] + H+ [cytosol] | several | - | FILLING | -
Urea transport via facilitate diffusion | Urea [extracellular space] <-> Urea [cytosol] | several | - | none (spontaneous) | -
succinate transporter in/out via proton symport | Succinate [extracellular space] + H+ [extracellular space] <-> H+ [cytosol] + Succinate [cytosol] | several | 2.A.56.-.- | peg_2166 or peg_2510 | -
sulfoacetate transport via ABC system | ATP [cytosol] + H2O [cytosol] + Sulfoacetate [extracellular space] -> ADP [cytosol] + Phosphate [cytosol] + H+ [cytosol] + Sulfoacetate [cytosol] | several | - | peg_1341 and peg_1340 and peg_1338 | -
Thiamine transport in via proton symport | Thiamin [extracellular space] + H+ [extracellular space] -> H+ [cytosol] + Thiamin [cytosol] | several | - | peg_1233 | -
5-Methylthio-D-ribose transport in/out via proton symport | 5-Methylthio-D-ribose [extracellular space] + H+ [extracellular space] <-> H+ [cytosol] + 5-Methylthio-D-ribose [cytosol] | several | - | GAP | -
6-Phospho-D-gluconate transport in/out via proton symport | H+ [extracellular space] + 6-Phospho-D-gluconate [extracellular space] <-> H+ [cytosol] + 6-Phospho-D-gluconate [cytosol] | several | - | FILLING | -
adenine transport in via proton symport | Adenine [extracellular space] + H+ [extracellular space] <-> H+ [cytosol] + Adenine [cytosol] | several | - | FILLING | -
Ca ATPase | 2 Ca2+ [cytosol] + ATP [cytosol] + H2O [cytosol] <-> ADP [cytosol] + 2 Ca2+ [extracellular space] + Phosphate [cytosol] + H+ [extracellular space] | several | - | GAP | -
D-Glycerate 2-phosphate transport in/out via proton symport | 2-Phospho-D-glycerate [extracellular space] + H+ [extracellular space] <-> 2-Phospho-D-glycerate [cytosol] + H+ [cytosol] | several | - | FILLING | -
3'-AMP transport in/out via proton symport | 3'-AMP [extracellular space] + H+ [extracellular space] <-> H+ [cytosol] + 3'-AMP [cytosol] | several | - | FILLING | -
3'-CMP transport in via proton symport | H+ [extracellular space] + 3'-CMP [extracellular space] <-> H+ [cytosol] + 3'-CMP [cytosol] | several | - | FILLING | -
GMP transport via proton symport | H+ [extracellular space] + GMP [extracellular space] <-> H+ [cytosol] + GMP [cytosol] | several | - | FILLING | -
2-Phosphoglycolate transport in/out via proton symport | 2-Phosphoglycolate [extracellular space] + H+ [extracellular space] <-> H+ [cytosol] + 2-Phosphoglycolate [cytosol] | several | - | FILLING | -
Guanosine 3'-phsophate transport in/out via proton symport | H+ [extracellular space] + Gp [extracellular space] <-> H+ [cytosol] + Gp [cytosol] | several | - | FILLING | -
3-Phospho-D-glycerate transport in/out via proton symport | 3-Phosphoglycerate [extracellular space] + H+ [extracellular space] <-> H+ [cytosol] + 3-Phosphoglycerate [cytosol] | several | - | FILLING | -
3'-UMP transport in via proton symport | H+ [extracellular space] + 3'-UMP [extracellular space] <-> H+ [cytosol] + 3'-UMP [cytosol] | several | - | FILLING | -
L-alanine transport in via proton symport | H+ [extracellular space] + L-Alanine [extracellular space] <-> H+ [cytosol] + L-Alanine [cytosol] | several | - | FILLING | -
AMP transport in/out via proton symport | AMP [extracellular space] + H+ [extracellular space] <-> H+ [cytosol] + AMP [cytosol] | several | - | FILLING | -
2-oxoglutarate transport in via proton symport | 2-Oxoglutarate [extracellular space] + H+ [extracellular space] <-> 2-Oxoglutarate [cytosol] + H+ [cytosol] | several | 2.A.1.6.- | FILLING | -
D-alanine transport in via proton symport | D-Alanine [extracellular space] + H+ [extracellular space] <-> H+ [cytosol] + D-Alanine [cytosol] | several | 2.A.3.1.- | FILLING | -
cobalt transport in/out via permease (no H+) | Co2+ [extracellular space] -> Co2+ [cytosol] | several | - | peg_2774 | -
chlorideion transport out via diffusion | Cl- [extracellular space] <-> Cl- [cytosol] | several | - | peg_2431 or peg_3460 or peg_1803 | -
ala-L-Thr-L transport via proton symport | H+ [extracellular space] + ala-L-Thr-L [extracellular space] <-> H+ [cytosol] + ala-L-Thr-L [cytosol] | several | - | FILLING | -
D-Glucosamine 6-phosphate transport via proton symport | D-Glucosamine phosphate [extracellular space] + H+ [extracellular space] <-> H+ [cytosol] + D-Glucosamine phosphate [cytosol] | several | - | FILLING | -
L-cysteine reversible transport via proton symport | H+ [extracellular space] + L-Cysteine [extracellular space] <-> H+ [cytosol] + L-Cysteine [cytosol] | several | - | FILLING | -
Glycerol 2-phosphate transport via proton symport | H+ [extracellular space] + Glycerol 2-phosphate [extracellular space] <-> H+ [cytosol] + Glycerol 2-phosphate [cytosol] | several | - | FILLING | -
D-Cysteine transport via proton symport | D-Cysteine [extracellular space] + H+ [extracellular space] <-> H+ [cytosol] + D-Cysteine [cytosol] | several | - | FILLING | -
L-glutamine reversible transport via proton symport | L-Glutamine [extracellular space] + H+ [extracellular space] <-> H+ [cytosol] + L-Glutamine [cytosol] | several | - | FILLING | -
Thiourea transport via proton symport | H+ [extracellular space] + Thiourea [extracellular space] <-> H+ [cytosol] + Thiourea [cytosol] | several | - | FILLING | -
gly-glu-L transport via proton symport | gly-glu-L [extracellular space] + H+ [extracellular space] <-> H+ [cytosol] + gly-glu-L [cytosol] | several | - | FILLING | -
L-alanylglycine transport via proton antiport | H+ [cytosol] + L-alanylglycine [extracellular space] <-> H+ [extracellular space] + L-alanylglycine [cytosol] | several | - | FILLING | -
ala-L-asp-L transport via proton symport | ala-L-asp-L [extracellular space] + H+ [extracellular space] <-> H+ [cytosol] + ala-L-asp-L [cytosol] | several | - | FILLING | -
Cysteamine transport via proton antiport | H+ [cytosol] + Cysteamine [extracellular space] <-> H+ [extracellular space] + Cysteamine [cytosol] | several | - | FILLING | -
2-Aminoethyl Phosphonic Acid transport in via proton symport | H+ [extracellular space] + Ciliatine [extracellular space] <-> H+ [cytosol] + Ciliatine [cytosol] | several | - | FILLING | -
Phosphono Acetic Acid transport in via proton symport | Fosfonet [extracellular space] + H+ [extracellular space] <-> H+ [cytosol] + Fosfonet [cytosol] | several | - | FILLING | -
2-Deoxy-D-Glucose 6-Phosphate transport in via proton symport | H+ [extracellular space] + 2-Deoxy-D-glucose 6-phosphate [extracellular space] <-> H+ [cytosol] + 2-Deoxy-D-glucose 6-phosphate [cytosol] | several | - | FILLING | -
Adenosine- 2'-Monophosphate transport in via proton symport | AMP 2'-phosphate [extracellular space] + H+ [extracellular space] <-> AMP 2'-phosphate [cytosol] + H+ [cytosol] | several | - | FILLING | -
Phosphocreatine transport in via proton symport | Phosphocreatine [extracellular space] + H+ [extracellular space] <-> H+ [cytosol] + Phosphocreatine [cytosol] | several | - | FILLING | -
Cystathionine transport in via proton symport | H+ [extracellular space] + Cystathionine [extracellular space] <-> H+ [cytosol] + Cystathionine [cytosol] | several | - | FILLING | -
D-Valine transport in via proton symport | D-Valine [extracellular space] + H+ [extracellular space] <-> D-Valine [cytosol] + H+ [cytosol] | several | - | FILLING | -
O-Phosphoryl-Ethanolamine transport in via proton symport | Phosphoethanolamine [extracellular space] + H+ [extracellular space] <-> H+ [cytosol] + Phosphoethanolamine [cytosol] | several | - | FILLING | -
D-Asparagine transport in via proton symport | D-Asparagine [extracellular space] + H+ [extracellular space] <-> H+ [cytosol] + D-Asparagine [cytosol] | several | - | FILLING | -
Tripolyphosphate transport in via proton symport | Triphosphate [extracellular space] + H+ [extracellular space] <-> H+ [cytosol] + Triphosphate [cytosol] | several | - | FILLING | -
Phosphoryl Choline transport in via proton symport | Phosphocholine [extracellular space] + H+ [extracellular space] <-> H+ [cytosol] + Phosphocholine [cytosol] | several | - | FILLING | -
Arsenate transporter | Arsenate [cytosol] -> Arsenate [extracellular space] | several | - | peg_4242 | -
L-arginine phosphate transport in/out via proton symport | H+ [extracellular space] + Phosphoarginine [extracellular space] <-> H+ [cytosol] + Phosphoarginine [cytosol] | several | - | FILLING | -
L-asparagine transport in via proton symport | H+ [extracellular space] + L-Asparagine [extracellular space] <-> H+ [cytosol] + L-Asparagine [cytosol] | several | - | FILLING | -
Tetrathionate transport in via proton symport | Tetrathionate [extracellular space] + H+ [extracellular space] <-> H+ [cytosol] + Tetrathionate [cytosol] | several | - | FILLING | -
Taurocholic Acid transport in via proton symport | Taurocholate [extracellular space] + H+ [extracellular space] <-> H+ [cytosol] + Taurocholate [cytosol] | several | - | FILLING | -
cytochrome-c oxidase (H+/e- = 2) | 2 Cytochrome c2+ [cytosol] + 6 H+ [cytosol] + 0.5 O2 [cytosol] <-> 2 Cytochrome c3+ [cytosol] + 4 H+ [extracellular space] + H2O [cytosol] | several | 1.9.3.1 | peg_363 and peg_362 and peg_367 | -
4-aminobutyrate transport in via proton symport | GABA [extracellular space] + H+ [extracellular space] <-> GABA [cytosol] + H+ [cytosol] | several | - | FILLING | -
galactarate transport in via proton symport | D-Mucic acid [extracellular space] + H+ [extracellular space] <-> H+ [cytosol] + D-Mucic acid [cytosol] | several | 2.A.3.1.- | peg_4268 | -
fumarate transport in/out via proton symport | Fumarate [extracellular space] + H+ [extracellular space] <-> H+ [cytosol] + Fumarate [cytosol] | several | 2.A.56.-.- | peg_2166 or peg_2510 | -
D-galactose transport in via proton symport | H+ [extracellular space] + Galactose [extracellular space] <-> H+ [cytosol] + Galactose [cytosol] | several | - | FILLING | -
ethanesulfonate transport via ABC system | ethanesulfonate [extracellular space] + ATP [cytosol] + H2O [cytosol] -> ADP [cytosol] + Phosphate [cytosol] + H+ [cytosol] + ethanesulfonate [cytosol] | several | - | peg_1341 and peg_1340 and peg_1338 | -
PIt6 | Phosphate [cytosol] + H+ [cytosol] -> Phosphate [extracellular space] + H+ [extracellular space] | several | 2.A.20.-.- | peg_1313 | -
H2Ot5 | H2O [cytosol] -> H2O [extracellular space] | several | - | none (spontaneous) | -
iron (II) transport via ABC system | ATP [cytosol] + H2O [cytosol] + Fe2+ [extracellular space] -> ADP [cytosol] + Fe2+ [cytosol] + Phosphate [cytosol] + H+ [cytosol] | several | - | peg_3691 | -
INSt2r | Inosine [extracellular space] + H+ [extracellular space] <-> H+ [cytosol] + Inosine [cytosol] | several | - | FILLING | -
hexanesulfonate transport via ABC system | hexanesulfonate [extracellular space] + ATP [cytosol] + H2O [cytosol] -> ADP [cytosol] + Phosphate [cytosol] + H+ [cytosol] + hexanesulfonate [cytosol] | several | - | peg_1341 and peg_1340 and peg_1338 | -
glycine transport in/out via proton symport | Glycine [extracellular space] + H+ [extracellular space] <-> H+ [cytosol] + Glycine [cytosol] | several | 2.A.3.1.- | FILLING | -
glucuronate transport in via proton symport | H+ [extracellular space] + Glucuronate [extracellular space] <-> H+ [cytosol] + Glucuronate [cytosol] | several | 2.A.1.14.- | peg_1080 or peg_4274 or peg_4834 | -
D-gluconate transport via proton symport | GLCN [extracellular space] + H+ [extracellular space] <-> H+ [cytosol] + GLCN [cytosol] | several | - | FILLING | -
glucarate transport in via proton symport | D-Glucarate [extracellular space] + H+ [extracellular space] <-> D-Glucarate [cytosol] + H+ [cytosol] | several | 2.A.3.1.- | peg_4268 | -
cytosine transport in via proton symport | H+ [extracellular space] + Cytosine [extracellular space] <-> H+ [cytosol] + Cytosine [cytosol] | several | - | peg_1233 | -
Cys-Gly transport in via symport | Cys-Gly [extracellular space] + H+ [extracellular space] <-> H+ [cytosol] + Cys-Gly [cytosol] | several | - | FILLING | -
CMP transport in/out via proton symport | H+ [extracellular space] + CMP [extracellular space] <-> H+ [cytosol] + CMP [cytosol] | several | - | FILLING | -
Cobalamin uptake in via ABC transport | ATP [cytosol] + Vitamin B12r [extracellular space] + H2O [cytosol] -> ADP [cytosol] + Vitamin B12r [cytosol] + Phosphate [cytosol] + H+ [cytosol] | several | 3.6.3.33 | peg_2394 | -
cadmium transport out via ABC system | Cd2+ [cytosol] + ATP [cytosol] + H2O [cytosol] -> ADP [cytosol] + Phosphate [cytosol] + H+ [cytosol] + Cd2+ [extracellular space] | several | 3.6.3.3, 3.6.3.46, 3.A.3.-.- | peg_3346 or peg_3759 | -
butanesulfonate transport via ABC system | butanesulfonate [extracellular space] + ATP [cytosol] + H2O [cytosol] -> ADP [cytosol] + Phosphate [cytosol] + H+ [cytosol] + butanesulfonate [cytosol] | several | - | peg_1341 and peg_1340 and peg_1338 | -
THRt2 | L-Threonine [extracellular space] + H+ [extracellular space] <-> H+ [cytosol] + L-Threonine [cytosol] | several | - | FILLING | -
TYRt6 | L-Tyrosine [extracellular space] + H+ [extracellular space] <-> H+ [cytosol] + L-Tyrosine [cytosol] | several | 2.A.3.1.- | FILLING | -
PHEt6 | L-Phenylalanine [extracellular space] + H+ [extracellular space] <-> H+ [cytosol] + L-Phenylalanine [cytosol] | several | 2.A.3.1.- | FILLING | -
Deoxyribose transport via ABC system | ATP [cytosol] + H2O [cytosol] + Thyminose [extracellular space] -> ADP [cytosol] + Phosphate [cytosol] + H+ [cytosol] + Thyminose [cytosol] | several | 3.6.3.17 | peg_1017 and peg_1016 | -
SERt2 | L-Serine [extracellular space] + H+ [extracellular space] <-> L-Serine [cytosol] + H+ [cytosol] | several | 2.A.42.-.- | FILLING | -
ARGt2 | L-Arginine [extracellular space] + H+ [extracellular space] <-> H+ [cytosol] + L-Arginine [cytosol] | several | - | FILLING | -
LYSt3r | H+ [extracellular space] + L-Lysine [cytosol] <-> L-Lysine [extracellular space] + H+ [cytosol] | several | - | peg_385 or peg_2024 | -
D-Ribose ABC transport | D-Ribose [extracellular space] + ATP [cytosol] + H2O [cytosol] -> ADP [cytosol] + Phosphate [cytosol] + H+ [cytosol] + D-Ribose [cytosol] | several | 3.6.3.17 | peg_1017 and peg_1016 | -
D-ribose transport out via ABC system | D-Ribose [cytosol] + ATP [cytosol] + H2O [cytosol] -> ADP [cytosol] + D-Ribose [extracellular space] + Phosphate [cytosol] + H+ [cytosol] | several | 3.A.1.2.- | peg_1017 and peg_1016 | -
Copper transport via ABC system | Cu2+ [extracellular space] + ATP [cytosol] + H2O [cytosol] -> ADP [cytosol] + Phosphate [cytosol] + Cu2+ [cytosol] + H+ [cytosol] | several | - | peg_1274 or peg_3346 or peg_3759 | -
Copper export via ATPase | Cu2+ [cytosol] + ATP [cytosol] + H2O [cytosol] -> ADP [cytosol] + Phosphate [cytosol] + H+ [cytosol] + Cu2+ [extracellular space] | several | 3.6.3.-, 3.6.3.4, 3.A.3.-.- | peg_1274 or peg_3346 or peg_3759 | -

Subsystem: Transport